One subsystem of AGORA2 Escherichia coli KTE174, a genome-scale metabolic model of Escherichia coli KTE174, version 2.01: 12 reactions and 19 genes.

- L-alanine ⇌ D-alanine in the cytosol. Alanine Racemase (EC 5.1.1.1), encoded by 1169400.3.1409.peg or 1169400.3.4511.peg.
- 2 D-alanine + ATP → ADP + D-Alanyl-D-alanine + proton + hydrogenphosphate in the cytosol. D-alanine--D-alanine ligase (EC 6.3.2.4), no gene assigned.
- D-alanine + Flavin adenine dinucleotide oxidized + Water → Flavin adenine dinucleotide reduced + Ammonium + Pyruvate in the cytosol. D-Amino acid dehydrogenase (EC 1.4.99.1), encoded by WKQ_RS16255 or WP_001266908.1.
- N-acetyl-L-aspartate(2-) + Water → Acetate + L-aspartate in the cytosol. N-Acetyl-L-Aspartate Amidohydrolase (EC 3.5.1.15), encoded by WKQ_RS13615.
- L-aspartate + ATP + L-citrulline → AMP + N(omega)-(L-Arginino)succinate + proton + Diphosphate in the cytosol. Argininosuccinate Synthase (EC 6.3.4.5), encoded by 1169400.3.3558_23.peg.
- N(omega)-(L-Arginino)succinate ⇌ L-arginine + Fumarate in the cytosol. Argininosuccinate Lyase (EC 4.3.2.1), encoded by 1169400.3.1311_25.peg or 1169400.3.4411_26.peg.
- L-aspartate + ATP + L-glutamine + Water → AMP + L-asparagine + L-glutamate + proton + Diphosphate in the cytosol. Asparagine Synthase (Glutamine-Hydrolysing) (EC 6.3.5.4), encoded by 1169400.3.764_11.peg.
- L-aspartate + ATP + Ammonium ⇌ ADP + L-asparagine + proton + hydrogenphosphate in the cytosol. L Aspartate ammonia ligase ADP forming, encoded by WKQ_RS07045.
- L-asparagine + Water → L-aspartate + Ammonium in the cytosol. L-Asparagine Amidohydrolase / Cyanoamino Acid Metabolism / Nitrogen Metabolism Ec:3.5.1.1 Ec:3.5.1.38, encoded by 1169400.3.1970_16.peg or 1169400.3.3206_15.peg.
- L-aspartate + ATP + Ammonium → AMP + L-asparagine + proton + Diphosphate in the cytosol. asparagine synthetase (EC 6.3.1.1), encoded by 1169400.3.4181.peg.
- L-aspartate → Fumarate + Ammonium in the cytosol. L-aspartase (EC 4.3.1.1), encoded by WKQ_RS01025 or WP_000069437.1.
- 2-Oxoglutarate + L-aspartate ⇌ L-glutamate + Oxaloacetate in the cytosol. Aspartate Transaminase (EC 2.6.1.1), encoded by 1169400.3.1017.peg or 1169400.3.1110.peg or 1169400.3.2901.peg or 1169400.3.32.peg.

Genes: 1169400.3.1409.peg, 1169400.3.4511.peg, 1169400.3.1311_25.peg, 1169400.3.4411_26.peg, 1169400.3.3558_23.peg, 1169400.3.764_11.peg, 1169400.3.4181.peg, WKQ_RS07045, WKQ_RS01025, WP_000069437.1, 1169400.3.1017.peg, 1169400.3.1110.peg, 1169400.3.2901.peg, 1169400.3.32.peg, WKQ_RS16255, WP_001266908.1, WKQ_RS13615, 1169400.3.1970_16.peg, 1169400.3.3206_15.peg

Subsystem: Alanine and aspartate metabolism